beta-Alanine metabolism in an organism or community that the file does not name
Subsystem of allOutput (diCenzo-GC/S_meliloti_pSymA_swapping), a genome-scale metabolic model of an organism or community that the file does not name. It holds 4 reactions and 5 genes.
The model file names no subsystems; reactions are grouped by the subsystem or pathway that their identifiers have in BiGG, VMH, KEGG or MetaCyc, so a group may be only a fragment of its pathway.

1. Malonyl-CoA carboxy-lyase, EC 4.1.1.9
   H+ + Malonyl-CoA ⇌ CO2 + Acetyl-CoA  (cytosol)
   Genes: Annotated_BL225C.CDS.11017

2. 3-Oxopropanoate:NAD+ oxidoreductase (decarboxylating,, EC 1.2.1.18, 1.2.1.27
   CoA + NAD + 3-Oxopropanoate ⇌ NADH + CO2 + Acetyl-CoA  (cytosol)
   Genes: Annotated_BL225C.CDS.7479

3. L-Alanine:3-oxopropanoate aminotransferase, EC 2.6.1.18
   3-Oxopropanoate + L-Alanine ⇌ Pyruvate + beta-Alanine  (cytosol)
   Genes: Annotated_BL225C.CDS.10195 or Annotated_BL225C.CDS.9362

4. Pantoate beta alanine ligase AMP forming, EC 6.3.2.1
   ATP + beta-Alanine + Pantoate → PAN + PPi + AMP  (cytosol)
   Genes: Annotated_BL225C.CDS.9116